Cardiolipin Biosynthesis CL(15:0/15:1(11Z)/16:1(9Z)/18:0) (SMP0010690, PW011548)

Organism: Saccharomyces cerevisiae
Category: Metabolite Pathway / Metabolic

Description:
The biosynthesis of cardiolipin (CL) begins in the endoplasmic reticulum. Glycerone phosphate interacts with an NADPH resulting in the release of NADP and glycerol 3-phosphate. Glycerol 3-phosphate reacts with glycerol-3-phosphate O-acyltransferase resulting in the release of 1-acyl-sn-glycerol 3-phosphate (lysophosphatidic acid or LysoPA). The resulting compound reacts with an acyl-CoA via lysophosphatidate acyltransferase, resulting in the release of a phosphatidic acid (PA or 1,2-diacyl-sn-glycerol 3-phosphate). Phosphatidic acid is transported to the mitochondrial outer membrane. Once in, it gets transported into the mitochondrial inner membrane. The phosphatidic acid reacts with cytidine triphosphate through a phosphatidate cytidyltransferase resulting in the release of a CDP-diacylglycerol (CDP-DG). The resulting compound reacts with a glycerol 3-phosphate through a CDP-diacylglycerol-glycerol-3-phosphate 3-phosphatidyltransferase resulting in the release of cytidine monophosphate and phosphatidylglycerophosphate (PGP). PGP reacts with phosphatidylglycerophosphatase GEP4 resulting in the release of phosphatidylglycerol (PG). PG reacts with a CDP-DG through a cardiolipin synthase resulting in the release of CL and cytidine monophosphate. Cardiolipin remodelling begins with the removal of an acyl chain to form 1-monolysocardiolipin (1-MLCL) via the lipase Cld1p. This is followed by the enzyme Taz1p transferring an acyl chain from a phospholipid (e.g. phosphatidylcholine) to reform cardiolipin.

Reactions and transport:
1. Hydrogen Ion + Glycerone phosphate + NADPH => NADP + Glycerol 3-phosphate
2. (2E)-Hexadecenoyl-CoA + Glycerol 3-phosphate => Coenzyme A + 1-palmitoylglycerol 3-phosphate; catalysed by Glycerol-3-phosphate O-acyltransferase (GPT2, SCT1)
3. Palmityl-CoA + 1-palmitoylglycerol 3-phosphate => Coenzyme A + PA(15:0/15:1(11Z)); catalysed by oleoyl-CoA: lysophosphatidate acyltransferase (LOA1, ALE1, TGL4, SLC1, TGL5)
4. Transport: PA(15:0/15:1(11Z)) [Mitochondrial Outer Membrane] => PA(15:0/15:1(11Z)) [Inner Membrane]; transporter: Ups1/Mdm35p heterodimer (UPS1, MDM35)
5. Transport: PA(15:0/15:1(11Z)) [Endoplasmic Reticulum] => PA(15:0/15:1(11Z)) [Mitochondrial Outer Membrane]; transporter: ERMES COMPLEX (MMM1, MDM12, MDM10, MDM34)
6. PA(15:0/15:1(11Z)) + Cytidine triphosphate + Hydrogen Ion => CDP-DG(15:0/15:1(11Z)) + Pyrophosphate; catalysed by Phosphatidate cytidylyltransferase (CDS1, TAM41); EC 2.7.7.41
7. CDP-DG(15:0/15:1(11Z)) + Glycerol 3-phosphate => Cytidine monophosphate + Hydrogen Ion + PGP(15:0/15:1(11Z)); catalysed by CDP-diacylglycerol--glycerol-3-phosphate 3-phosphatidyltransferase (PGS1); EC 2.7.8.5
8. Water + PGP(15:0/15:1(11Z)) => PG(15:0/15:1(11Z)) + Phosphate; catalysed by Phosphatidylglycerophosphatase GEP4, mitochondrial (GEP4); EC 3.1.3.27
9. PG(15:0/15:1(11Z)) + CDP-DG(16:1(9Z)/18:0) => Cytidine monophosphate + Hydrogen Ion + CL(15:0/15:1(11Z)/16:1(9Z)/18:0); catalysed by Cardiolipin synthase (CMP-forming) (CRD1); EC 2.7.8.41
10. CL(15:0/15:1(11Z)/16:1(9Z)/18:0) => CL(15:0/15:1(11Z)/16:1(9Z)/18:0) (the change is not specified)
11. CL(15:0/15:1(11Z)/16:1(9Z)/18:0) => 1-MLCL(0:0/16:0/16:0/16:0); catalysed by lipase Cldp1 (CENPK1137D_3078)
12. 1-MLCL(0:0/16:0/16:0/16:0) => 2-MLCL(16:0/16:0/16:0/0:0)
13. 2-MLCL(16:0/16:0/16:0/0:0) => 2-MLCL(16:0/16:0/16:0/0:0) (the change is not specified)
14. 2-MLCL(16:0/16:0/16:0/0:0) => CL(15:0/15:1(11Z)/16:1(9Z)/18:0); catalysed by transacylase Taz1p (CENPK1137D_1833)

Proteins:
Glycerol-3-phosphate O-acyltransferase 2 (GPT2, P36148); Glycerol-3-phosphate O-acyltransferase 1 (SCT1, P32784); acyl-CoA:lyso-phospholipid acyltransferase (ALE1, Q08548); Probable 1-acyl-sn-glycerol-3-phosphate acyltransferase (SLC1, P33333); Lipase 4 (TGL4, P36165); Lysophosphatidic acid:oleoyl-CoA acyltransferase 1 (LOA1, Q06508); Lipase 5 (TGL5, Q12043); CDP-diacylglycerol--glycerol-3-phosphate 3-phosphatidyltransferase (PGS1, P25578); Phosphatidate cytidylyltransferase, mitochondrial (TAM41, P53230); Phosphatidylglycerophosphatase GEP4, mitochondrial (GEP4, P38812); Protein UPS1, mitochondrial (UPS1, Q05776); Mitochondrial distribution and morphology protein 34 (MDM34, P53083); Phosphatidate cytidylyltransferase (CDS1, P38221); Mitochondrial distribution and morphology protein 35 (MDM35, O60200); Maintenance of mitochondrial morphology protein 1 (MMM1, P41800); Mitochondrial distribution and morphology protein 10 (MDM10, P18409); Mitochondrial distribution and morphology protein 12 (MDM12, Q92328); Cardiolipin synthase (CMP-forming) (CRD1, Q07560); lipase Cldp1 (CENPK1137D_3078, N1P9W4); transacylase Taz1p (CENPK1137D_1833, N1NWI7)

Metabolites:
(2E)-Hexadecenoyl-CoA; 1-MLCL(0:0/16:0/16:0/16:0); 1-palmitoylglycerol 3-phosphate; 2-MLCL(16:0/16:0/16:0/0:0); CDP-DG(15:0/15:1(11Z)); CDP-DG(16:1(9Z)/18:0); CL(15:0/15:1(11Z)/16:1(9Z)/18:0); Coenzyme A; Cytidine monophosphate; Cytidine triphosphate; Glycerol 3-phosphate; Glycerone phosphate; Hydrogen Ion; NADP; NADPH; PA(15:0/15:1(11Z)); PG(15:0/15:1(11Z)); PGP(15:0/15:1(11Z)); Palmityl-CoA; Phosphate; Pyrophosphate; Water

References:
PMID 8196651, PMID 7961476, PMID 15210723, PMID 7476212, PMID 8789261, PMID 9169874, PMID 11544256, PMID 8196765, PMID 24374639, PMID 7608137, PMID 1332308, PMID 8972579, PMID 8203164